One subsystem of AGORA 1.03 Bifidobacterium animalis lactis Bi-07, a genome-scale metabolic model of Bifidobacterium animalis lactis Bi-07: 4 reactions and 3 genes.

1. Adenine Phosphoribosyltransferase, EC 2.4.2.7, 2.4.2.8
   Adenine + 5-Phospho-alpha-D-ribose 1-diphosphate → AMP + Diphosphate  (cytosol)
   Genes: 742729.5.peg.825

2. Guanine Phosphoribosyltransferase, EC 2.4.2.22, 2.4.2.7, 2.4.2.8
   Guanine + 5-Phospho-alpha-D-ribose 1-diphosphate → GMP + Diphosphate  (cytosol)
   Genes: 742729.5.peg.506

3. Hypoxanthine Phosphoribosyltransferase (Hypoxanthine), EC 2.4.2.8
   Hypoxanthine + 5-Phospho-alpha-D-ribose 1-diphosphate → IMP + Diphosphate  (cytosol)
   Genes: 742729.5.peg.506

4. uracil phosphoribosyltransferase, EC 2.4.2.9
   5-Phospho-alpha-D-ribose 1-diphosphate + uracil → Diphosphate + UMP  (cytosol)
   Genes: 742729.5.peg.201

Genes: 742729.5.peg.825, 742729.5.peg.506, 742729.5.peg.201

Subsystem: Nucleotide salvage pathway